160.25 (emmamglass/Bacterial_Pathogens_GENRE_Database): Alanine, aspartate and glutamate metabolism
Organism: Treponema pallidum
8 reactions and 9 genes.
The model file names no subsystems; reactions are grouped by the subsystem or pathway that their identifiers have in BiGG, VMH, KEGG or MetaCyc, so a group may be only a fragment of its pathway.
Identifiers like hgn:E6W36_08880 are KEGG genes, often of other species, which seem to stand in for this genome's matching genes.

1. 2-Oxosuccinamate amidohydrolase (rxn24177_c), EC 3.5.1.-, 3.5.1.3
   2-Oxosuccinamate + H2O <-> NH3 + Oxaloacetate  (cytosol)
   Genes: hgn:E6W36_08880 or cbe:Cbei_4352

2. 2-oxoglutarate-glutamate aminotransferase (rxn30355_c), EC 2.6.1.1
   2-Oxoglutarate + L-Aspartate <-> L-Glutamate + Oxaloacetate  (cytosol)
   Genes: tpu:TPADAL_0223

3. GOGAT (rxn27889_c), EC 1.4.1.13
   NADP + 2 L-Glutamate <-> 2-Oxoglutarate + NADPH + L-Glutamine + H+  (cytosol)
   Genes: tpa:TP_0735 or alq:C7Y71_011710

4. Glutamate Dehydrogenase 2 (rxn27887_c), EC 1.4.1.3, 1.4.1.4
   H2O + NADP + L-Glutamate <-> NADPH + NH3 + 2-Oxoglutarate + H+  (cytosol)
   Genes: tpa:TP_0735 or alq:C7Y71_011710

5. 2-Oxoglutaramate amidohydrolase (rxn31885_c), EC 3.5.1.-, 3.5.1.111, 3.5.1.3
   2-Oxoglutaramate + H2O <-> NH3 + 2-Oxoglutarate  (cytosol)
   Genes: hgn:E6W36_08880 or cbe:Cbei_4352

6. GLUN (rxn30680_c), EC 3.5.1.2, 3.5.1.38, 6.3.5.4
   H2O + L-Glutamine -> NH3 + L-Glutamate  (cytosol)
   Genes: ctc:CTC_01706 or haxi:HAALTHF_04080n

7. Glucosamine--Fructose-6-Phosphate Aminotransferase (Isomerizing) (rxn32371_c), EC 2.6.1.16
   L-Glutamine + D-fructose-6-phosphate <-> L-Glutamate + D-Glucosamine phosphate  (cytosol)
   Genes: tpa:TP_0861

8. L-Aspartate:ammonia ligase (AMP-forming) (rxn00340_c), EC 6.3.1.1, 6.3.5.4
   ATP + NH3 + L-Aspartate -> PPi + AMP + 2 H+ + L-Asparagine  (cytosol)
   Genes: tpa:TP_0556